Porphyrin metabolism in Homo sapiens
Subsystem of blankName (saracardoso/Metabolic_Models), a genome-scale metabolic model of Homo sapiens. It holds 18 reactions and 18 genes.

reaction | equation | compartment | EC | gene rule | PMID
MAR04657 | 2-amino-3-oxoadipate + H+ -> 5-aminolevulinate + CO2 | mitochondria | 2.3.1.37 | ALAS1 or ALAS2 or CPNE7 | 7592562 Closed in the default model.
MAR04744 | 2 5-aminolevulinate -> H+ + 2 H2O + porphobilinogen | cytosol | 4.2.1.24 | ALAD | 15144063, 2394940 Closed in the default model.
MAR04746 | H2O + 4 porphobilinogen -> 4 H+ + hydroxymethylbilane + 4 NH3 | cytosol | 2.5.1.61 | HMBS | 1418238
MAR04748 | hydroxymethylbilane -> H2O + uroporphyrinogen III | cytosol | 4.2.1.75 | UROS | 3138984, 6466301, 7092213 Closed in the default model.
MAR04750 | 4 H+ + uroporphyrinogen III -> 4 CO2 + coproporphyrinogen III | cytosol | 4.1.1.37 | UROD | -
MAR04752 | coproporphyrinogen III + 2 H+ + O2 -> 2 CO2 + 2 H2O + protoporphyrinogen IX | cytosol | 1.3.3.3 | CPOX | 11248690, 16176984, 16239244
MAR04757 | 3 O2 + protoporphyrinogen IX -> 3 H2O2 + protoporphyrin | cytosol | 1.3.3.4 | PPOX | -
MAR04770 | coproporphyrin III + 6 H+ <-> coproporphyrinogen III | cytosol | - | - | 11281297
MAR04769 | 6 H+ + uroporphyrin I <-> uroporphyrinogen III | cytosol | - | - | 11281297
MAR04771 | H2O + uroporphyrinogen I <-> hydroxymethylbilane | cytosol | - | - | -
MAR04755 | 3 O2 + protoporphyrinogen IX -> 3 H2O2 + protoporphyrin | mitochondria | 1.3.3.4 | PPOX | 14535846, 16621625, 9578577
MAR04758 | Fe2+ [mitochondria] + protoporphyrin [mitochondria] -> 2 H+ [cytosol] + heme [mitochondria] | several | 4.99.1.1 | FECH | 11175906, 11215517, 11853551, 11947230, 1624416, 182145, 2310748, 3196293, 3702737, 406931, 6425295, 7309736, 8818224, 9712849, 9808757 Closed in the default model.
MAR04764 | biliverdin + H+ + NADH -> bilirubin + NAD+ | cytosol | 1.3.1.24 | BLVRB or BLVRA | -
MAR04772 | 4 H+ + uroporphyrinogen I -> 4 CO2 + coproporphyrinogen I | cytosol | 4.1.1.37 | UROD | 17360334
MAR04773 | coproporphyrin I + 6 H+ <-> coproporphyrinogen I | cytosol | - | - | 11281297
MAR08634 | biliverdin + H+ + NADPH -> bilirubin + NADP+ | cytosol | 1.5.1.30, 1.3.1.24 | BLVRB or BLVRA | -
MAR03991 | 4 Fe2+ + 4 H+ + O2 -> 4 Fe3+ + 2 H2O | extracellular | 1.16.3.1 | CP or HPS3 or FXN or FTH1 or FTMT | 16405854, 2154449, 9162052, 9722559
MAR06395 | ascorbate + 2 Fe3+ -> dehydroascorbic acid + 2 Fe2+ + 2 H+ | extracellular | 1.-.-.- | CYBRD1 | - Closed in the default model.